One subsystem of all_models_refined (auz107/DS_Lab), a genome-scale metabolic model of Scheffersomyces stipitis: 4 reactions and 3 genes.

reaction | equation | compartment | EC | gene rule | PMID
dethiobiotin:sulfur sulfurtransferase | 2 H+_H + 2 S-Adenosyl-L-methionine_C15H22N6O5S + Dethiobiotin_C10H18N2O3 + Sulfur_S -> 2 L-Methionine_C5H11NO2S + Biotin_C10H16N2O3S + 2 5'-Deoxyadenosine_C10H13N5O3 | several | - | PICST_30955 | -
biotin:CoA ligase (AMP-forming); | ATP_C10H16N5O13P3 + Biotin_C10H16N2O3S -> Diphosphate_P2H4O7 + Biotinyl-5'-AMP_C20H28N7O9PS | several | - | PICST_69676 | -
Biotinyl-5'-AMP:apo-[carboxylase] ligase (AMP-forming) | Biotinyl-5'-AMP_C20H28N7O9PS + Apo-[carboxylase]_C7H13N3O2R2 -> AMP_C10H14N5O7P + Holo-[carboxylase]_C17H27N5O4SR2 | several | - | PICST_69676 | -
Hydrolase | 2 H2O_H2O + Holo-[carboxylase]_C17H27N5O4SR2 -> N6-D-Biotinyl-L-lysine_C16H28N4O4S + 2 Peptide | several | - | PICST_36729 | -

Subsystem: Biotin metabolism